Geraniol degradation in Aeromonas dhakensis 277
Subsystem of AGORA2 Aeromonas dhakensis 277, a genome-scale metabolic model of Aeromonas dhakensis 277, version 2.01. It holds 3 reactions and 8 genes.

1. geranyl-diphosphate diphosphate-lyase [(3R)-linalool-forming]
   Geranyl diphosphate + H2O <=> (3R)-Linalool + Diphosphate  (cytosol)
   Genes: WP_005305534.1 or F883_RS0117570

2. geranial:NAD+ oxidoreductase
   H2O + NAD+ + trans-Citral <=> Geranic acid + 2 H+ + NADH  (cytosol)
   Genes: WP_017764176.1 or F883_RS0108285 or F883_RS0104505 or WP_017787176.1

3. 3-hydroxy-5-methylhex-4-enoyl-CoA:NAD+ oxidoreductase
   3-Hydroxy-5-methylhex-4-enoyl-CoA + NAD+ <=> 5-Methyl-3-oxo-4-hexenoyl-CoA + H+ + NADH  (cytosol)
   Genes: F883_RS0120315 or F883_RS0106710